# Sulfur cycle - Sphingomonas lacunae
KEGG pathway slan01320
Organism: Sphingomonas lacunae (Prokaryotes > Bacteria > Alphaproteobacteria > Sphingomonas)
The steps and any description are KEGG's general ones. This genome's genes are matched to them by orthology.
Class: Pathway map

## Assimilatory sulfate reduction, sulfate => H2S (module M00176, partly present)
(1) Sulfate => Adenylyl sulfate. ATP + Sulfate <=> Diphosphate + Adenylyl sulfate (R00529, EC 2.7.7.4). Catalysed by bifunctional enzyme CysN/CysC: cysN (GV829_09110); sulfate adenylyltransferase subunit 2: cysD (GV829_09115).
(2) Adenylyl sulfate => 3'-Phosphoadenylyl sulfate. ATP + Adenylyl sulfate <=> ADP + 3'-Phosphoadenylyl sulfate (R00509, EC 2.7.1.25). Catalysed by bifunctional enzyme CysN/CysC: cysN.
(3) 3'-Phosphoadenylyl sulfate => Sulfite. Thioredoxin + 3'-Phosphoadenylyl sulfate <=> Thioredoxin disulfide + Sulfite + Adenosine 3',5'-bisphosphate (R02021, EC 1.8.4.8). Catalysed by phosphoadenosine phosphosulfate reductase: GV829_03290.
(4) Sulfite => Hydrogen sulfide. Hydrogen sulfide + 3 NADP+ + 3 H2O <=> Sulfite + 3 NADPH + 3 H+ (R00858, EC 1.8.1.2). Catalysed by sulfite reductase (NADPH) hemoprotein beta-component: GV829_03280.

## Further reactions
- Hydrogen sulfide => L-Cysteine. O-Acetyl-L-serine + Hydrogen sulfide <=> L-Cysteine + Acetate (R00897, EC 2.5.1.47). Catalysed by cysteine synthase: cysK (GV829_11940), GV829_13425.

## Modules complete in this genome
- Cysteine biosynthesis, serine => cysteine (M00021)
